A KEGG organism pathway
Organism: Mycobacterium tuberculosis CDC1551 (Prokaryotes > Bacteria > Actinomycetota > Mycobacterium)
The steps and any description are KEGG's general ones. This genome's genes are matched to them by orthology.

Reactions
Dolichyl phosphate D-mannose + [Protein]-L-serine <=> Dolichyl phosphate + G13027 (R07620, EC 2.4.1.109). Catalysed by dolichyl-phosphate-mannose-protein mannosyltransferase: MT1031.

The pathway described above: Other types of O-glycan biosynthesis - Mycobacterium tuberculosis CDC1551
KEGG pathway mtc00514
Class: Metabolism > Glycan biosynthesis and metabolism
